Alternate Carbon Metabolism in an organism or community that the file does not name
Subsystem of draft (petemeng/metagenomics-best-practices), a genome-scale metabolic model of an organism or community that the file does not name. It holds 18 reactions and 8 genes.
The model file names no subsystems; reactions are grouped by the subsystem or pathway that their identifiers have in BiGG, VMH, KEGG or MetaCyc, so a group may be only a fragment of its pathway.

1. Acetyl-CoA:butyrate-CoA transferase (BUTCT), EC 2.8.3.8
   Acetyl-CoA + Butyrate (n-C4:0) -> Acetate + Butanoyl-CoA  (cytosol)
   MetaNetX MNXR96217

2. Glycerol-3-phosphate dehydrogenase (NADP) (G3PD2), EC 1.1.1.94
   Glycerol 3-phosphate + NADP+ <-> Dihydroxyacetone phosphate + H+ + NADPH  (cytosol)
   Rhea 11096, 11097; KEGG R00844; MetaNetX MNXR99877

3. Glycerol-3-phosphatase (G3PT), EC 3.1.3.2, 3.1.3.21
   Glycerol 3-phosphate + H2O -> Glycerol + Phosphate  (cytosol)
   Genes: SGB_008__k141_45819_2
   KEGG R00841; MetaNetX MNXR99894

4. Glycolate oxidase (GLYCTO3)
   Glycolate + Menaquinone 8 -> Glyoxylate + Menaquinol 8  (cytosol)
   Genes: SGB_008__k141_23165_1
   MetaNetX MNXR100340

5. Hydroxypyruvate reductase (NADH) (HPYRRx), EC 1.1.1.26, 1.1.1.29, 1.1.1.81
   H+ + Hydroxypyruvate + NADH -> (R)-Glycerate + NAD+  (cytosol)
   Rhea 17905, 17906; KEGG R01388; MetaNetX MNXR100325

6. 2-Oxobutanoate formate lyase (OBTFL), EC 2.3.1.54
   2-Oxobutanoate + CoA -> Formate + Propanoyl-CoA  (cytosol)
   Genes: SGB_008__k141_11428_3
   Rhea 28054, 28055; KEGG R06987; MetaNetX MNXR102135

7. 3-oxoacid CoA-transferase (Succinyl-CoA: 3-methylbutanoate) (OCOAT2r)
   3-Methylbutanoic acid + Succinyl-CoA <-> Isovaleryl-CoA + Succinate  (cytosol)
   MetaNetX MNXR102149

8. Phosphomannomutase (PMANM), EC 5.4.2.8
   D-Mannose 1-phosphate <-> D-Mannose 6-phosphate  (cytosol)
   Genes: SGB_008__k141_12262_1 or SGB_008__k141_23444_1
   Rhea 11140, 11141; KEGG R01818; MetaNetX MNXR101729

9. Mannose-6-phosphate isomerase (MAN6PI), EC 5.3.1.8
   D-Mannose 6-phosphate <-> D-Fructose 6-phosphate  (cytosol)
   KEGG R01819; MetaNetX MNXR101382

10. Mannose 6-phosphate phosphatase (MN6PP)
   H2O + D-Mannose 6-phosphate -> D-Mannose + Phosphate  (cytosol)
   Genes: SGB_008__k141_55449_2
   Rhea 28554, 28555; MetaNetX MNXR101671

11. Hexokinase (D-mannose:ATP) (HEX4), EC 2.7.1.1, 2.7.1.7
   ATP + D-Mannose -> ADP + H+ + D-Mannose 6-phosphate  (cytosol)
   Rhea 11028, 11029; KEGG R01326; MetaNetX MNXR95795

12. Propionate kinase (PPAKr), EC 2.7.2.15
   ADP + Propanoyl phosphate <-> ATP + Propionate (n-C3:0)  (cytosol)
   MetaNetX MNXR95897

13. Acetate-CoA ligase (ADP-forming) (ACCOAL), EC 6.2.1.13
   ATP + CoA + Propionate (n-C3:0) -> ADP + Phosphate + Propanoyl-CoA  (cytosol)
   Genes: SGB_008__k141_53787_6
   MetaNetX MNXR95221

14. Phosphopentomutase 2 (deoxyribose) (PPM2), EC 5.4.2.7
   2-Deoxy-D-ribose 1-phosphate <-> 2-Deoxy-D-ribose 5-phosphate  (cytosol)
   Rhea 25205, 25206; KEGG R02749; MetaNetX MNXR103116

15. Deoxyribose-phosphate aldolase (DRPA), EC 4.1.2.4
   2-Deoxy-D-ribose 5-phosphate -> Acetaldehyde + Glyceraldehyde 3-phosphate  (cytosol)
   Genes: SGB_008__k141_41439_2
   Rhea 12821, 12822; KEGG R01066; MetaNetX MNXR97787

16. Ribose 5-phosphate phosphatase (R5PP)
   H2O + Alpha-D-Ribose 5-phosphate -> Phosphate + D-Ribose  (cytosol)
   Genes: SGB_008__k141_55449_2
   MetaNetX MNXR103410

17. UDPglucose--hexose-1-phosphate uridylyltransferase (UGLT), EC 2.7.7.12
   Alpha-D-Galactose 1-phosphate + UDPglucose <-> D-Glucose 1-phosphate + UDPgalactose  (cytosol)
   Rhea 13989, 13990; KEGG R00955; MetaNetX MNXR143436

18. Xylose isomerase (XYLI2), EC 5.3.1.5
   D-Glucose <-> D-Fructose  (cytosol)
   Rhea 28546, 28547; KEGG R00307; MetaNetX MNXR105254

Genes: SGB_008__k141_53787_6, SGB_008__k141_41439_2, SGB_008__k141_45819_2, SGB_008__k141_23165_1, SGB_008__k141_55449_2, SGB_008__k141_11428_3, SGB_008__k141_12262_1, SGB_008__k141_23444_1